A KEGG organism pathway
Organism: Nisaea acidiphila (Prokaryotes > Bacteria > Alphaproteobacteria > Nisaea) (part 5 of 8)
The steps and any description are KEGG's general ones. This genome's genes are matched to them by orthology.

[Reaction sequence 75 (genes listed for only part of it)]
2) ADP-5-ethyl-4-methylthiazole-2-carboxylate <=> 2-(2-Carboxy-4-methylthiazol-5-yl)ethyl phosphate. Reaction R10711. No gene is listed for this step.
3) New starting compound: Aminoimidazole ribotide <=> 4-Amino-2-methyl-5-(phosphooxymethyl)pyrimidine. Aminoimidazole ribotide + S-Adenosyl-L-methionine <=> 4-Amino-2-methyl-5-(phosphooxymethyl)pyrimidine + 5'-Deoxyadenosine + L-Methionine + Formate + CO (R03472, EC 4.1.99.17). Catalysed by phosphomethylpyrimidine synthase: thiC (NUH88_05920).
4) 4-Amino-2-methyl-5-(phosphooxymethyl)pyrimidine <=> 4-Amino-5-hydroxymethyl-2-methylpyrimidine diphosphate. ATP + 4-Amino-2-methyl-5-(phosphooxymethyl)pyrimidine <=> ADP + 4-Amino-5-hydroxymethyl-2-methylpyrimidine diphosphate (R04509, EC 2.7.4.7). Catalysed by hydroxymethylpyrimidine/phosphomethylpyrimidine kinase: thiD (NUH88_15375).
5) 4-Amino-5-hydroxymethyl-2-methylpyrimidine diphosphate + 2-(2-Carboxy-4-methylthiazol-5-yl)ethyl phosphate <=> Thiamin monophosphate. 4-Amino-5-hydroxymethyl-2-methylpyrimidine diphosphate + 2-(2-Carboxy-4-methylthiazol-5-yl)ethyl phosphate <=> Thiamin monophosphate + Diphosphate + CO2 (R10712, EC 2.5.1.3). Catalysed by thiamine-phosphate pyrophosphorylase: thiE (NUH88_08510).
6) Thiamin monophosphate <=> Thiamin diphosphate. ATP + Thiamin monophosphate <=> ADP + Thiamin diphosphate (R00617, EC 2.7.4.16). Catalysed by thiamine-monophosphate kinase: thiL (NUH88_00700).

[Reaction sequence 76 (genes listed for only part of it)]
1) L-Glutamate <=> 4-Aminobutanoate. Reaction R00261. No gene is listed for this step.
2) 4-Aminobutanoate <=> Succinate semialdehyde. 4-Aminobutanoate + Pyruvate <=> Succinate semialdehyde + L-Alanine (R10178, EC 2.6.1.96). Catalysed by 4-aminobutyrate---pyruvate transaminase: NUH88_15175.
3) Succinate semialdehyde <=> Succinate. Succinate semialdehyde + NAD+ + H2O <=> Succinate + NADH + H+ (R00713, EC 1.2.1.16). Catalysed by succinate-semialdehyde dehydrogenase / glutarate-semialdehyde dehydrogenase: NUH88_19760. Alternatively: Succinate semialdehyde + NADP+ + H2O <=> Succinate + NADPH + H+ (R00714, EC 1.2.1.16, 1.2.1.79). Catalysed by succinate-semialdehyde dehydrogenase / glutarate-semialdehyde dehydrogenase: NUH88_19760.

[Reaction sequence 77 (genes listed for only part of it)]
1) L-Methionine <=> S-Adenosyl-L-methionine. Orthophosphate + Diphosphate + S-Adenosyl-L-methionine <=> ATP + L-Methionine + H2O (R00177, EC 2.5.1.6). Catalysed by S-adenosylmethionine synthetase: metK (NUH88_10550).
2) S-Adenosyl-L-methionine <=> S-Adenosyl-L-homocysteine. S-Adenosyl-L-methionine + DNA cytosine <=> S-Adenosyl-L-homocysteine + 5-Methylcytosine in DNA (R04858, EC 2.1.1.37). Catalysed by DNA (cytosine-5)-methyltransferase 1: NUH88_11200.
3) S-Adenosyl-L-homocysteine <=> L-Homocysteine. S-Adenosyl-L-homocysteine + H2O <=> Adenosine + L-Homocysteine (R00192, EC 3.13.2.1). Catalysed by adenosylhomocysteinase: ahcY (NUH88_08970).
4) L-Serine + L-Homocysteine <=> L-Cystathionine. Reaction R01290. No gene is listed for this step.

[Reaction sequence 78 (genes listed for only part of it)]
1) L-Arginine <=> Agmatine. Reaction R00566. No gene is listed for this step.
2) Agmatine <=> Putrescine. Agmatine + H2O <=> Putrescine + Urea (R01157, EC 3.5.3.11). Catalysed by agmatinase: NUH88_02340, NUH88_08445, speB (NUH88_18745).
3) New starting compound: S-Adenosyl-L-methionine <=> S-Adenosylmethioninamine. S-Adenosyl-L-methionine + H+ <=> S-Adenosylmethioninamine + CO2 (R00178, EC 4.1.1.50). Catalysed by S-adenosylmethionine decarboxylase: speD (NUH88_12855).
4) S-Adenosylmethioninamine + Putrescine <=> Spermidine. S-Adenosylmethioninamine + Putrescine <=> 5'-Methylthioadenosine + Spermidine (R01920, EC 2.5.1.16). Catalysed by spermidine synthase: speE (NUH88_12860).

[Reaction sequence 79 (genes listed for only part of it)]
1) D-Ribulose 5-phosphate <=> D-Arabinose 5-phosphate. D-Arabinose 5-phosphate <=> D-Ribulose 5-phosphate (R01530, EC 5.3.1.13). Catalysed by arabinose-5-phosphate isomerase: NUH88_20505.
2) D-Arabinose 5-phosphate <=> 3-Deoxy-D-manno-octulosonate 8-phosphate. 3-Deoxy-D-manno-octulosonate 8-phosphate + Orthophosphate <=> Phosphoenolpyruvate + D-Arabinose 5-phosphate + H2O (R03254, EC 2.5.1.55). Catalysed by 2-dehydro-3-deoxyphosphooctonate aldolase (KDO 8-P synthase): kdsA (NUH88_00600).
3) 3-Deoxy-D-manno-octulosonate 8-phosphate <=> 3-Deoxy-D-manno-octulosonate. Reaction R03350. No gene is listed for this step.
4) 3-Deoxy-D-manno-octulosonate <=> CMP-3-deoxy-D-manno-octulosonate. CTP + 3-Deoxy-D-manno-octulosonate <=> Diphosphate + CMP-3-deoxy-D-manno-octulosonate (R03351, EC 2.7.7.38). Catalysed by 3-deoxy-manno-octulosonate cytidylyltransferase (CMP-KDO synthetase): NUH88_12315.

[Reaction sequence 80 (genes listed for only part of it)]
1) Pyruvate <=> (R)-2-Methylmalate. Reaction R07399. No gene is listed for this step.
2) (R)-2-Methylmalate <=> 2-Methylmaleate. (R)-2-Methylmalate <=> 2-Methylmaleate + H2O (R03896, EC 4.2.1.35). Catalysed by 3-isopropylmalate/(R)-2-methylmalate dehydratase large subunit: leuC, NUH88_16745; 3-isopropylmalate/(R)-2-methylmalate dehydratase small subunit: leuD.
3) 2-Methylmaleate <=> D-erythro-3-Methylmalate. 2-Methylmaleate + H2O <=> D-erythro-3-Methylmalate (R03898, EC 4.2.1.35). Catalysed by 3-isopropylmalate/(R)-2-methylmalate dehydratase large subunit: leuC, NUH88_16745; 3-isopropylmalate/(R)-2-methylmalate dehydratase small subunit: leuD.
4) D-erythro-3-Methylmalate <=> 2-Oxobutanoate. 2-Oxobutanoate + CO2 + NADH + H+ <=> D-erythro-3-Methylmalate + NAD+ (R00994, EC 1.1.1.85). Catalysed by 3-isopropylmalate dehydrogenase: NUH88_02995, leuB, NUH88_20665.

[Reaction sequence 81 (genes listed for only part of it)]
1) 5-(2-Hydroxyethyl)-4-methylthiazole <=> 4-Methyl-5-(2-phosphooxyethyl)thiazole. Reaction R04448. No gene is listed for this step.
2) New starting compound: 4-Amino-5-hydroxymethyl-2-methylpyrimidine <=> 4-Amino-2-methyl-5-(phosphooxymethyl)pyrimidine. ATP + 4-Amino-5-hydroxymethyl-2-methylpyrimidine <=> ADP + 4-Amino-2-methyl-5-(phosphooxymethyl)pyrimidine (R03471, EC 2.7.1.49). Catalysed by hydroxymethylpyrimidine/phosphomethylpyrimidine kinase: thiD.
3) 4-Amino-2-methyl-5-(phosphooxymethyl)pyrimidine <=> 4-Amino-5-hydroxymethyl-2-methylpyrimidine diphosphate. Reaction R04509 (thiD), as in step 4 of reaction sequence 75.
4) 4-Amino-5-hydroxymethyl-2-methylpyrimidine diphosphate + 4-Methyl-5-(2-phosphooxyethyl)thiazole <=> Thiamin monophosphate. 4-Amino-5-hydroxymethyl-2-methylpyrimidine diphosphate + 4-Methyl-5-(2-phosphooxyethyl)thiazole <=> Diphosphate + Thiamin monophosphate (R03223, EC 2.5.1.3). Catalysed by thiamine-phosphate pyrophosphorylase: thiE.

[Reaction sequence 82 (genes listed for only part of it)]
1) S,S-Dimethyl-beta-propiothetin <=> 3-(Methylthio)propanoate. Reaction R10333. No gene is listed for this step.
2) 3-(Methylthio)propanoate <=> 3-(Methylthio)propanoyl-CoA. ATP + 3-(Methylthio)propanoate + CoA <=> AMP + Diphosphate + 3-(Methylthio)propanoyl-CoA (R10820, EC 6.2.1.44). Catalysed by 3-(methylthio)propionyl---CoA ligase: NUH88_00240, NUH88_06165, NUH88_07400.
3) 3-(Methylthio)propanoyl-CoA <=> 3-(Methylthio)acryloyl-CoA. 3-(Methylthio)propanoyl-CoA + Acceptor <=> 3-(Methylthio)acryloyl-CoA + Reduced acceptor (R11130, EC 1.3.99.41). Catalysed by 3-(methylsulfanyl)propanoyl-CoA dehydrogenase: NUH88_19525.
4) 3-(Methylthio)acryloyl-CoA <=> Methanethiol + Acetaldehyde. 3-(Methylthio)acryloyl-CoA + 2 H2O <=> Acetaldehyde + Methanethiol + CoA + CO2 (R10936, EC 4.2.1.155). Catalysed by (methylthio)acryloyl-CoA hydratase: NUH88_16325.

[Reaction sequence 83 (genes listed for only part of it)]
1) 1,6-Anhydro-N-acetyl-beta-muramate <=> N-Acetylmuramic acid 6-phosphate. ATP + 1,6-Anhydro-N-acetyl-beta-muramate + H2O <=> ADP + N-Acetylmuramic acid 6-phosphate (R12755, EC 2.7.1.170). Catalysed by anhydro-N-acetylmuramic acid kinase: NUH88_03875.
2) N-Acetylmuramic acid 6-phosphate <=> N-Acetylmuramate. Reaction R11785. No gene is listed for this step.
3) N-Acetylmuramate <=> N-Acetylmuramic acid alpha-1-phosphate. N-Acetylmuramate + ATP <=> N-Acetylmuramic acid alpha-1-phosphate + ADP (R11024, EC 2.7.1.221). Catalysed by N-acetylmuramate 1-kinase: NUH88_06725.
4) N-Acetylmuramic acid alpha-1-phosphate <=> UDP-N-acetylmuramate. N-Acetylmuramic acid alpha-1-phosphate + UTP <=> UDP-N-acetylmuramate + Diphosphate (R11025, EC 2.7.7.99). Catalysed by N-acetyl-alpha-D-muramate 1-phosphate uridylyltransferase: NUH88_06720.

[Reaction sequence 84 (genes listed for only part of it)]
1) Dimethylallyl diphosphate + Isopentenyl diphosphate <=> Geranyl diphosphate. Dimethylallyl diphosphate + Isopentenyl diphosphate <=> Diphosphate + Geranyl diphosphate (R01658, EC 2.5.1.1). Catalysed by farnesyl diphosphate synthase: NUH88_03350.
2) Geranyl diphosphate + Isopentenyl diphosphate <=> trans,trans-Farnesyl diphosphate. Geranyl diphosphate + Isopentenyl diphosphate <=> Diphosphate + trans,trans-Farnesyl diphosphate (R02003, EC 2.5.1.10). Catalysed by farnesyl diphosphate synthase: NUH88_03350.
3) trans,trans-Farnesyl diphosphate + Isopentenyl diphosphate <=> Geranylgeranyl diphosphate. Reaction R02061. No gene is listed for this step.

[Reaction sequence 85 (genes listed for only part of it)]
1) Phosphatidate <=> CDP-diacylglycerol. Reaction R01799. No gene is listed for this step.
2) CDP-diacylglycerol <=> Phosphatidylserine. CDP-diacylglycerol + L-Serine <=> CMP + Phosphatidylserine (R01800, EC 2.7.8.8). Catalysed by CDP-diacylglycerol---serine O-phosphatidyltransferase: NUH88_04530.
3) Phosphatidylserine <=> Phosphatidylethanolamine. Phosphatidylserine <=> Phosphatidylethanolamine + CO2 (R02055, EC 4.1.1.65). Catalysed by phosphatidylserine decarboxylase: NUH88_04535.

[Reaction sequence 86 (genes listed for only part of it)]
1) Sedoheptulose 7-phosphate <=> D-glycero-alpha-D-manno-Heptose 7-phosphate (R09769, EC 5.3.1.28). Catalysed by D-sedoheptulose 7-phosphate isomerase: NUH88_10105, NUH88_13010.
2) D-glycero-alpha-D-manno-Heptose 7-phosphate <=> D-glycero-alpha-D-manno-Heptose 1,7-bisphosphate. Reaction R09770. No gene is listed for this step.
3) D-glycero-alpha-D-manno-Heptose 1,7-bisphosphate <=> D-glycero-alpha-D-manno-Heptose 1-phosphate. D-glycero-alpha-D-manno-Heptose 1,7-bisphosphate + H2O <=> D-glycero-alpha-D-manno-Heptose 1-phosphate + Orthophosphate (R09771, EC 3.1.3.83). Catalysed by D-glycero-D-manno-heptose 1,7-bisphosphate phosphatase: NUH88_14155.
4) D-glycero-alpha-D-manno-Heptose 1-phosphate <=> GDP-D-glycero-alpha-D-manno-heptose. Reaction R09772. No gene is listed for this step.

[Further reactions]
* (25R)-3alpha,7alpha,12alpha-Trihydroxy-5beta-cholestan-26-oyl-CoA <=> (25S)-3alpha,7alpha,12alpha-Trihydroxy-5beta-cholestan-26-oyl-CoA (R08734, EC 5.1.99.4). Catalysed by alpha-methylacyl-CoA racemase: NUH88_22100.
* (25R)-3alpha,7alpha-Dihydroxy-5beta-cholestanoyl-CoA <=> (25S)-3alpha,7alpha-Dihydroxy-5beta-cholestanoyl-CoA (R08739, EC 5.1.99.4). Catalysed by alpha-methylacyl-CoA racemase: NUH88_22100.
* 3-Hydroxypropionyl-CoA <=> Propenoyl-CoA. 3-Hydroxypropionyl-CoA <=> Propenoyl-CoA + H2O (R03045, EC 4.2.1.17). Catalysed by enoyl-CoA hydratase: NUH88_02630, NUH88_10390.
* Propenoyl-CoA <=> Propanoyl-CoA. Propanoyl-CoA + NADP+ <=> Propenoyl-CoA + NADPH + H+ (R00919, EC 1.3.1.-). Catalysed by acrylyl-CoA reductase (NADPH): NUH88_06180.
* 2-Methylfumaryl-CoA <=> 3-Methylfumaryl-CoA (R09283, EC 5.4.1.3). Catalysed by 2-methylfumaryl-CoA isomerase: NUH88_21205.
* 3-Oxo-OPC8-CoA <=> OPC6-CoA. OPC6-CoA + Acetyl-CoA <=> CoA + 3-Oxo-OPC8-CoA (R07891, EC 2.3.1.16). Catalysed by acetyl-CoA acyltransferase: NUH88_14095.
* 3-Oxo-OPC6-CoA <=> OPC4-CoA. OPC4-CoA + Acetyl-CoA <=> CoA + 3-Oxo-OPC6-CoA (R07895, EC 2.3.1.16). Catalysed by acetyl-CoA acyltransferase: NUH88_14095.
* 3-Oxo-OPC4-CoA <=> (+)-7-Isojasmonic acid CoA. (+)-7-Isojasmonic acid CoA + Acetyl-CoA <=> CoA + 3-Oxo-OPC4-CoA (R07899, EC 2.3.1.16). Catalysed by acetyl-CoA acyltransferase: NUH88_14095.
* 2-Oxoglutarate <=> L-Glutamate. L-Glutamate + NADP+ + H2O <=> 2-Oxoglutarate + Ammonia + NADPH + H+ (R00248, EC 1.4.1.13, 1.4.1.4). Catalysed by glutamate dehydrogenase (NADP+): gdhA (NUH88_14500); glutamate synthase (NADPH) large chain: gltB (NUH88_08575); glutamate synthase (NADPH) small chain: NUH88_08580.
* 5'-Methylthioadenosine <=> S-Methyl-5-thio-D-ribose 1-phosphate. 5'-Methylthioadenosine + Orthophosphate <=> Adenine + S-Methyl-5-thio-D-ribose 1-phosphate (R01402, EC 2.4.2.28). Catalysed by 5'-methylthioadenosine phosphorylase: NUH88_07115; purine-nucleoside/S-methyl-5'-thioadenosine phosphorylase / adenosine deaminase: pgeF.
* S-Methyl-5-thio-D-ribose 1-phosphate <=> S-Methyl-5-thio-D-ribulose 1-phosphate (R04420, EC 5.3.1.23). Catalysed by methylthioribose-1-phosphate isomerase: mtnA (NUH88_20180).
* trans-Anhydromevalonate 5-phosphate <=> Isopentenyl phosphate. trans-Anhydromevalonate 5-phosphate <=> Isopentenyl phosphate + CO2 (R12895, EC 4.1.1.126). Catalysed by flavin prenyltransferase: NUH88_15265.
* 5-Oxopentanoate <=> Glutarate. 5-Oxopentanoate + NAD+ + H2O <=> Glutarate + NADH + H+ (R02401, EC 1.2.1.20). Catalysed by succinate-semialdehyde dehydrogenase / glutarate-semialdehyde dehydrogenase: NUH88_19760.
* Glutaryl-CoA <=> Crotonoyl-CoA. Glutaryl-CoA + Electron-transferring flavoprotein <=> Crotonoyl-CoA + Reduced electron-transferring flavoprotein + CO2 (R02488, EC 1.3.8.6). Catalysed by glutaryl-CoA dehydrogenase: NUH88_00755.
* Delta1-Piperideine-2-carboxylate <=> L-Pipecolate. L-Pipecolate + NADP+ <=> Delta1-Piperideine-2-carboxylate + NADPH + H+ (R02203, EC 1.5.1.21). Catalysed by delta1-piperideine-2-carboxylate reductase: NUH88_13610.
* L-2-Aminoadipate <=> 2-Oxoadipate. L-2-Aminoadipate + 2-Oxoglutarate <=> 2-Oxoadipate + L-Glutamate (R01939, EC 2.6.1.39). Catalysed by 2-aminoadipate transaminase: NUH88_19240.
* 2-Phosphoglycolate <=> Glycolate. 2-Phosphoglycolate + H2O <=> Glycolate + Orthophosphate (R01334, EC 3.1.3.18). Catalysed by phosphoglycolate phosphatase: NUH88_00475, NUH88_05775, NUH88_14885, gph (NUH88_19730).
* Glycolate + Oxygen <=> Glyoxylate + Hydrogen peroxide (R00475, EC 1.1.3.15). Catalysed by glycolate dehydrogenase FAD-linked subunit: NUH88_06245; glycolate dehydrogenase FAD-binding subunit: NUH88_06235; glycolate dehydrogenase iron-sulfur subunit: glcF (NUH88_06230).
* Glyoxylate + L-Glutamate <=> 2-Oxoglutarate + Glycine. Glycine + 2-Oxoglutarate <=> Glyoxylate + L-Glutamate (R00372, EC 2.6.1.44, 2.6.1.-). Catalysed by alanine-glyoxylate transaminase / serine-glyoxylate transaminase / serine-pyruvate transaminase: NUH88_06305, NUH88_11790, NUH88_19460; 2-aminoadipate transaminase: NUH88_19240.
* Glyoxylate <=> Glycine. L-Alanine + Glyoxylate <=> Pyruvate + Glycine (R00369, EC 2.6.1.44, 2.6.1.-). Catalysed by alanine-glyoxylate transaminase / serine-glyoxylate transaminase / serine-pyruvate transaminase: NUH88_06305, NUH88_11790, NUH88_19460; 2-aminoadipate transaminase: NUH88_19240.
* Hydroxypyruvate <=> D-Glycerate. D-Glycerate + NADP+ <=> Hydroxypyruvate + NADPH + H+ (R01392, EC 1.1.1.79, 1.1.1.81). Catalysed by glyoxylate/hydroxypyruvate reductase: NUH88_12295.
* D-Ribulose 1-phosphate <=> Glycerone phosphate. D-Ribulose 1-phosphate <=> Glycerone phosphate + Glycolaldehyde (R12696, EC 4.1.2.17). Catalysed by L-fuculose-phosphate aldolase: NUH88_20185.
* Demethylmenaquinol <=> Menaquinol. Demethylmenaquinol + S-Adenosyl-L-methionine <=> Menaquinol + S-Adenosyl-L-homocysteine (R09736, EC 2.1.1.163). Catalysed by demethylmenaquinone methyltransferase / 2-methoxy-6-polyprenyl-1,4-benzoquinol methylase: ubiE.
* trans-Cinnamate <=> cis-3-(3-Carboxyethenyl)-3,5-cyclohexadiene-1,2-diol. trans-Cinnamate + Oxygen + NADH + H+ <=> cis-3-(3-Carboxyethenyl)-3,5-cyclohexadiene-1,2-diol + NAD+ (R06783, EC 1.14.12.19). Catalysed by 3-phenylpropionate/trans-cinnamate dioxygenase ferredoxin reductase component: NUH88_02725.
* trans-3-Hydroxycinnamate <=> trans-2,3-Dihydroxycinnamate. trans-3-Hydroxycinnamate + Oxygen + NADH + H+ <=> trans-2,3-Dihydroxycinnamate + H2O + NAD+ (R06787, EC 1.14.13.127). Catalysed by 3-(3-hydroxy-phenyl)propionate hydroxylase: NUH88_05670.
* Coproporphyrin III <=> Fe-coproporphyrin III. Fe-coproporphyrin III + 2 H+ <=> Coproporphyrin III + Fe2+ (R11329, EC 4.99.1.9). Catalysed by protoporphyrin/coproporphyrin ferrochelatase: hemH.
* 3-Hydroxy-L-kynurenine <=> 3-Hydroxyanthranilate. 3-Hydroxy-L-kynurenine + H2O <=> 3-Hydroxyanthranilate + L-Alanine (R02668, EC 3.7.1.3). Catalysed by kynureninase: kynU (NUH88_21200).
* Oxaloacetate <=> L-Aspartate. L-Aspartate + 2-Oxoglutarate <=> Oxaloacetate + L-Glutamate (R00355, EC 2.6.1.1). Catalysed by aspartate aminotransferase: NUH88_08020.
* Glycine <=> 5-Aminolevulinate. Succinyl-CoA + Glycine <=> 5-Aminolevulinate + CoA + CO2 (R00830, EC 2.3.1.37). Catalysed by 5-aminolevulinate synthase: hemA (NUH88_06540).
* Sirohydrochlorin <=> Siroheme. Siroheme + 2 H+ <=> Fe2+ + Sirohydrochlorin (R02864, EC 4.99.1.4). Catalysed by uroporphyrin-III C-methyltransferase / precorrin-2 dehydrogenase / sirohydrochlorin ferrochelatase: cysG.
* N-Acetyl-L-citrulline <=> L-Citrulline. N-Acetyl-L-citrulline + H2O <=> Acetate + L-Citrulline (R09107, EC 3.5.1.16). Catalysed by acetylornithine deacetylase: NUH88_08150, argE.
* Anthraniloyl-CoA <=> 2-Methylquinolin-4-ol. Anthraniloyl-CoA + 2 Malonyl-CoA <=> 2-Methylquinolin-4-ol + 3 CO2 + 3 CoA (R12049, EC 2.3.1.-). Catalysed by acyl carrier protein: NUH88_18535.
* Indoleglycerol phosphate <=> Indole. Indoleglycerol phosphate <=> Indole + D-Glyceraldehyde 3-phosphate (R02340, EC 4.2.1.20). Catalysed by tryptophan synthase alpha chain: trpA; tryptophan synthase beta chain: trpB.
* 7-Cyano-7-carbaguanine <=> 7-Aminomethyl-7-carbaguanine. 7-Aminomethyl-7-carbaguanine + 2 NADP+ <=> 7-Cyano-7-carbaguanine + 2 NADPH + 2 H+ (R07605, EC 1.7.1.13). Catalysed by 7-cyano-7-deazaguanine reductase: queF (NUH88_03920).
* Acetate <=> Acetyl-CoA. ATP + Acetate + CoA <=> AMP + Diphosphate + Acetyl-CoA (R00235, EC 6.2.1.1). Catalysed by acetyl-CoA synthetase: acs (NUH88_09540), NUH88_13590.
* D-Glucose 1-phosphate <=> UDP-glucose. UTP + D-Glucose 1-phosphate <=> Diphosphate + UDP-glucose (R00289, EC 2.7.7.9). Catalysed by UTP--glucose-1-phosphate uridylyltransferase: galU (NUH88_17300).
* L-Gulonate <=> L-Gulono-1,4-lactone. L-Gulono-1,4-lactone + H2O <=> L-Gulonate (R02933, EC 3.1.1.17). Catalysed by gluconolactonase: NUH88_03705.
* 5,10-Methylenetetrahydrofolate <=> 5-Methyltetrahydrofolate. 5-Methyltetrahydrofolate + NAD+ <=> 5,10-Methylenetetrahydrofolate + NADH + H+ (R07168, EC 1.5.1.54). Catalysed by methylenetetrahydrofolate reductase (NADH): metF (NUH88_13375).
* L-4-Hydroxyphenylglycine + L-Arginine + L-Serine <=> Nocardicin G. 5 ATP + 3 L-4-Hydroxyphenylglycine + L-Arginine + L-Serine + H2O <=> 5 AMP + 5 Diphosphate + Nocardicin G + L-4-Hydroxyphenylglycyl-L-arginine (R10880). Catalysed by MbtH protein: NUH88_13720.
* L-Tryptophan <=> Tryptamine. L-Tryptophan <=> Tryptamine + CO2 (R00685, EC 4.1.1.105, 4.1.1.28). Catalysed by aromatic-L-amino-acid/L-tryptophan decarboxylase: NUH88_06745.
* UDP-N-acetyl-alpha-D-glucosamine <=> UDP-2-acetamido-2,6-dideoxy-beta-L-arabino-hexos-4-ulose. UDP-N-acetyl-alpha-D-glucosamine <=> UDP-2-acetamido-2,6-dideoxy-beta-L-arabino-hexos-4-ulose + H2O (R09697, EC 4.2.1.115). Catalysed by UDP-N-acetylglucosamine 4,6-dehydratase: pseB (NUH88_18600).
* 2-trans,6-trans-Farnesal <=> Farnesoic acid. 2-trans,6-trans-Farnesal + NAD+ + H2O <=> Farnesoic acid + NADH + H+ (R08146, EC 1.2.1.3). Catalysed by aldehyde dehydrogenase (NAD+): NUH88_01635, NUH88_13885, NUH88_21390.
* Carbamoyl phosphate <=> N-Carbamoyl-L-aspartate. Carbamoyl phosphate + L-Aspartate <=> Orthophosphate + N-Carbamoyl-L-aspartate (R01397, EC 2.1.3.2). Catalysed by aspartate carbamoyltransferase catalytic subunit: NUH88_04325.
* N-Carbamoyl-L-aspartate <=> (S)-Dihydroorotate. (S)-Dihydroorotate + H2O <=> N-Carbamoyl-L-aspartate (R01993, EC 3.5.2.3). Catalysed by dihydroorotase: pyrC (NUH88_04330), NUH88_06210.
* (S)-Dihydroorotate <=> Orotate. (S)-Dihydroorotate + Quinone <=> Orotate + Hydroquinone (R01868, EC 1.3.5.2). Catalysed by dihydroorotate dehydrogenase: NUH88_08185.
* Orotate + 5-Phospho-alpha-D-ribose 1-diphosphate <=> Orotidine 5'-phosphate. Orotidine 5'-phosphate + Diphosphate <=> Orotate + 5-Phospho-alpha-D-ribose 1-diphosphate (R01870, EC 2.4.2.10). Catalysed by orotate phosphoribosyltransferase: NUH88_03525.
* Urate <=> 5-Hydroxyisourate. Urate + NADH + H+ + Oxygen <=> 5-Hydroxyisourate + NAD+ + H2O (R09514, EC 1.14.13.113). Catalysed by FAD-dependent urate hydroxylase: NUH88_21955.
* 5-Hydroxyisourate <=> 5-Hydroxy-2-oxo-4-ureido-2,5-dihydro-1H-imidazole-5-carboxylate. 5-Hydroxyisourate + H2O <=> 5-Hydroxy-2-oxo-4-ureido-2,5-dihydro-1H-imidazole-5-carboxylate (R06601, EC 3.5.2.17). Catalysed by 5-hydroxyisourate hydrolase: uraH (NUH88_17625).
* L-Threonine <=> 2-Oxobutanoate. L-Threonine <=> 2-Oxobutanoate + Ammonia (R00996, EC 4.3.1.19). Catalysed by threonine dehydratase: NUH88_01650, NUH88_01770, NUH88_05950, NUH88_07435.
* L-Tyrosine <=> Tyramine. L-Tyrosine <=> Tyramine + CO2 (R00736, EC 4.1.1.28). Catalysed by aromatic-L-amino-acid/L-tryptophan decarboxylase: NUH88_06745.
* (2R)-3-Sulfolactate <=> 3-Sulfopyruvate. (2R)-3-Sulfolactate + NAD+ <=> 3-Sulfopyruvate + NADH + H+ (R07136, EC 1.1.1.37). Catalysed by malate dehydrogenase: mdh.
* O-Phospho-L-homoserine <=> L-Threonine. O-Phospho-L-homoserine + H2O <=> L-Threonine + Orthophosphate (R01466, EC 4.2.3.1). Catalysed by threonine synthase: thrC (NUH88_09650).
* Trimethylamine <=> 2-(Methylthio)ethanesulfonate. Trimethylamine + Coenzyme M <=> 2-(Methylthio)ethanesulfonate + Dimethylamine (R09124, EC 2.1.1.250). Catalysed by trimethylamine---corrinoid protein Co-methyltransferase: NUH88_02945, NUH88_03430, NUH88_15120.
* Acetoacetate <=> (R)-3-Hydroxybutanoate. (R)-3-Hydroxybutanoate + NAD+ <=> Acetoacetate + NADH + H+ (R01361, EC 1.1.1.30). Catalysed by 3-hydroxybutyrate dehydrogenase: NUH88_15250, NUH88_15255.
* 4'-Dephosphorylated 1-PEtN-KDO-lipid A <=> H. pylori KDO-lipid A. 4'-Dephosphorylated 1-PEtN-KDO-lipid A + H2O <=> H. pylori KDO-lipid A + (R)-3-(Tetradecanoyloxy)hexadecanoic acid (R12204, EC 3.1.1.-). Catalysed by lipid A 3-O-deacylase: NUH88_08040.
* (Z)-3-Ureidoacrylate peracid <=> (Z)-3-Peroxyaminoacrylate. (Z)-3-Ureidoacrylate peracid + H2O <=> (Z)-3-Peroxyaminoacrylate + Carbamate (R09947, EC 3.5.1.110). Catalysed by ureidoacrylate peracid hydrolase: NUH88_16445.
* 3-Aminopropanal <=> beta-Alanine. 3-Aminopropanal + NAD+ + H2O <=> beta-Alanine + NADH + H+ (R00904, EC 1.2.1.3). Catalysed by aldehyde dehydrogenase (NAD+): NUH88_01635, NUH88_13885, NUH88_21390.
* CDP-3,6-dideoxy-D-glucose <=> CDP-3,6-dideoxy-D-mannose (R04266, EC 5.1.3.10). Catalysed by CDP-paratose 2-epimerase: NUH88_03740, NUH88_13490.
* UDP-N-acetyl-alpha-D-glucosamine <=> UDP-N-acetyl-2-amino-2-deoxy-D-glucuronate. UDP-N-acetyl-alpha-D-glucosamine + 2 NAD+ + H2O <=> UDP-N-acetyl-2-amino-2-deoxy-D-glucuronate + 2 NADH + 2 H+ (R00421, EC 1.1.1.136). Catalysed by UDP-N-acetyl-D-glucosamine dehydrogenase: NUH88_13210.
* UDP-N-acetyl-2-amino-2-deoxy-D-glucuronate <=> UDP-2-acetamido-2-deoxy-alpha-D-ribo-hex-3-uluronate. UDP-N-acetyl-2-amino-2-deoxy-D-glucuronate + NAD+ <=> UDP-2-acetamido-2-deoxy-alpha-D-ribo-hex-3-uluronate + NADH + H+ (R10140, EC 1.1.1.335). Catalysed by UDP-N-acetyl-2-amino-2-deoxyglucuronate dehydrogenase: NUH88_13280.
* S,S-Dimethyl-beta-propiothetin <=> Dimethyl sulfide + Acrylic acid (R02574, EC 4.4.1.3). Catalysed by dimethylpropiothetin dethiomethylase: NUH88_12975.
* 1D-myo-Inositol 3-phosphate <=> myo-Inositol. 1D-myo-Inositol 3-phosphate + H2O <=> myo-Inositol + Orthophosphate (R01187, EC 3.1.3.25). Catalysed by myo-inositol-1(or 4)-monophosphatase: NUH88_08535.
* N4-Acetylaminobutanal <=> 4-Acetamidobutanoate. N4-Acetylaminobutanal + NAD+ + H2O <=> 4-Acetamidobutanoate + NADH + H+ (R05050, EC 1.2.1.3). Catalysed by aldehyde dehydrogenase (NAD+): NUH88_01635, NUH88_13885, NUH88_21390.
* gamma-L-Glutamylputrescine <=> gamma-Glutamyl-gamma-aminobutyraldehyde. gamma-L-Glutamylputrescine + H2O + Oxygen <=> gamma-Glutamyl-gamma-aminobutyraldehyde + Ammonia + Hydrogen peroxide (R07415, EC 1.4.3.-). Catalysed by gamma-glutamylputrescine oxidase: NUH88_00275, NUH88_02425, NUH88_15730.
* 5-Hydroxy-L-tryptophan <=> Serotonin. 5-Hydroxy-L-tryptophan <=> Serotonin + CO2 (R02701, EC 4.1.1.28). Catalysed by aromatic-L-amino-acid/L-tryptophan decarboxylase: NUH88_06745.
* 3,4-Dihydroxy-L-phenylalanine <=> Dopamine. 3,4-Dihydroxy-L-phenylalanine <=> Dopamine + CO2 (R02080, EC 4.1.1.28). Catalysed by aromatic-L-amino-acid/L-tryptophan decarboxylase: NUH88_06745.
* UDP-alpha-D-galactose <=> UDP-glucose. UDP-glucose <=> UDP-alpha-D-galactose (R00291, EC 5.1.3.2). Catalysed by UDP-glucose 4-epimerase: NUH88_10190, NUH88_13270.
* 2-Oxo-2,3-dihydrofuran-5-acetate <=> 3-Oxoadipate. 2-Oxo-2,3-dihydrofuran-5-acetate + H2O <=> 3-Oxoadipate (R02991, EC 3.1.1.24). Catalysed by 3-oxoadipate enol-lactonase: pcaD (NUH88_01310), pcaD (NUH88_08030).
* 1-Acyl-sn-glycerol 3-phosphate <=> Phosphatidate. Phosphatidate + CoA <=> 1-Acyl-sn-glycerol 3-phosphate + Acyl-CoA (R02241, EC 2.3.1.51). Catalysed by 1-acyl-sn-glycerol-3-phosphate acyltransferase: NUH88_05865.
* 2,5-Dioxopentanoate <=> 2-Oxoglutarate. 2,5-Dioxopentanoate + NADP+ + H2O <=> 2-Oxoglutarate + NADPH + H+ (R00264, EC 1.2.1.3). Catalysed by aldehyde dehydrogenase (NAD+): NUH88_01635, NUH88_13885, NUH88_21390.
* Ectoine <=> N(alpha)-Acetyl-L-2,4-diaminobutyrate. Ectoine + H2O <=> N(alpha)-Acetyl-L-2,4-diaminobutyrate (R09800, EC 3.5.4.44). Catalysed by ectoine hydrolase: NUH88_16395.
* Prephenate <=> Phenylpyruvate. Prephenate <=> Phenylpyruvate + H2O + CO2 (R01373, EC 4.2.1.51). Catalysed by prephenate dehydratase: NUH88_12320.
* Phenylpyruvate <=> L-Phenylalanine. L-Phenylalanine + 2-Oxoglutarate <=> Phenylpyruvate + L-Glutamate (R00694, EC 2.6.1.1, 2.6.1.9). Catalysed by aspartate aminotransferase: NUH88_08020; histidinol-phosphate aminotransferase: NUH88_12105.
* Prephenate <=> 3-(4-Hydroxyphenyl)pyruvate. Prephenate + NAD+ <=> 3-(4-Hydroxyphenyl)pyruvate + CO2 + NADH + H+ (R01728, EC 1.3.1.12). Catalysed by cyclohexadieny/prephenate dehydrogenase: NUH88_12110.
* L-Arogenate <=> L-Tyrosine. L-Arogenate + NAD+ <=> L-Tyrosine + CO2 + NADH + H+ (R00732, EC 1.3.1.43). Catalysed by cyclohexadieny/prephenate dehydrogenase: NUH88_12110.
* L-Arogenate <=> L-Phenylalanine. L-Arogenate <=> L-Phenylalanine + H2O + CO2 (R00691, EC 4.2.1.51). Catalysed by prephenate dehydratase: NUH88_12320.
* UDP-glucuronate <=> UDP-D-xylose. UDP-glucuronate <=> UDP-D-xylose + CO2 (R01384, EC 4.1.1.35). Catalysed by UDP-glucuronate decarboxylase: NUH88_01010.
* 2,4-Diacetamido-2,4,6-trideoxy-D-mannopyranose <=> N,N'-Diacetyllegionaminate. 2,4-Diacetamido-2,4,6-trideoxy-D-mannopyranose + Phosphoenolpyruvate + H2O <=> N,N'-Diacetyllegionaminate + Orthophosphate (R10304, EC 2.5.1.101). Catalysed by N,N'-diacetyllegionaminate synthase: neuB (NUH88_13130).
* D-Arginine <=> 5-Guanidino-2-oxopentanoate. D-Arginine + Acceptor + H2O <=> 5-Guanidino-2-oxopentanoate + Ammonia + Reduced acceptor (R11018, EC 1.4.99.6). Catalysed by D-arginine dehydrogenase: NUH88_20540.
* Hexadecanoic acid <=> Palmitoyl-CoA. ATP + Hexadecanoic acid + CoA <=> AMP + Palmitoyl-CoA + Diphosphate (R01280, EC 6.2.1.3). Catalysed by long-chain-fatty-acid---CoA ligase: NUH88_04720, NUH88_20025.
* Ubiquinone + NADH + H+ => Ubiquinol + NAD+. Ubiquinone + NADH + H+ + 4 H+ <=> Ubiquinol + NAD+ + 4 H+ (R11945, EC 7.1.1.2). Catalysed by NADH-quinone oxidoreductase subunit A: NUH88_00855; NADH-quinone oxidoreductase subunit B: NUH88_00850; NADH-quinone oxidoreductase subunit C: NUH88_00845; NADH-quinone oxidoreductase subunit D: NUH88_00840; NADH-quinone oxidoreductase subunit E: nuoE (NUH88_00835); NADH-quinone oxidoreductase subunit F: nuoF (NUH88_00830); NADH-quinone oxidoreductase subunit G: nuoG (NUH88_00825); NADH-quinone oxidoreductase subunit H: nuoH (NUH88_00820); NADH-quinone oxidoreductase subunit I: nuoI (NUH88_00815); NADH-quinone oxidoreductase subunit J: NUH88_00810; NADH-quinone oxidoreductase subunit K: nuoK (NUH88_00805); NADH-quinone oxidoreductase subunit L: nuoL (NUH88_00800); NADH-quinone oxidoreductase subunit M: NUH88_00795; NADH-quinone oxidoreductase subunit N: nuoN (NUH88_00790).
* D-Ribose 5-phosphate <=> 5-Phospho-alpha-D-ribose 1-diphosphate. ATP + D-Ribose 5-phosphate <=> AMP + 5-Phospho-alpha-D-ribose 1-diphosphate (R01049, EC 2.7.6.1). Catalysed by ribose-phosphate pyrophosphokinase: NUH88_06130.
* Thiosulfate <=> Sulfate. Thiosulfate + 5 H2O + 8 Ferricytochrome c <=> 2 Sulfate + 8 Ferrocytochrome c + 10 H+ (R10151). Catalysed by L-cysteine S-thiosulfotransferase: soxA (NUH88_07545); L-cysteine S-thiosulfotransferase: soxX (NUH88_07560); S-sulfosulfanyl-L-cysteine sulfohydrolase: soxB (NUH88_07540); sulfane dehydrogenase subunit SoxC: soxC (NUH88_07535); sulfur-oxidizing protein SoxY: soxY (NUH88_07555); sulfur-oxidizing protein SoxZ: soxZ (NUH88_07550); S-disulfanyl-L-cysteine oxidoreductase SoxD: NUH88_07530.
* Hydrogen sulfide <=> Sulfur. Hydrogen sulfide + 2 Ferricytochrome c <=> Sulfur + 2 Ferrocytochrome c + 2 H+ (R09499, EC 1.8.2.3). Catalysed by sulfide dehydrogenase [flavocytochrome c] flavoprotein chain: NUH88_07520.
* 2-Oxoadipate <=> Glutaryl-CoA. 2-Oxoadipate + CoA + NAD+ <=> Glutaryl-CoA + CO2 + NADH + H+ (R01933, EC 1.2.1.-). Catalysed by dihydrolipoyl dehydrogenase: lpdA; 2-oxoglutarate dehydrogenase E2 component (dihydrolipoamide succinyltransferase): odhB.

This pathway is Metabolic pathways - Nisaea acidiphila.
KEGG pathway naci01100
